Vitamin B6 metabolism in Cutibacterium acnes HL020PA1
Subsystem of AGORA2 Cutibacterium acnes HL020PA1, a genome-scale metabolic model of Cutibacterium acnes HL020PA1, version 2.01. It holds 10 reactions and 12 genes.

1. Erythrose 4-phosphate dehydrogenase (E4PD), EC 1.2.1.72
   D-Erythrose 4-phosphate + H2O + NAD+ <-> 4-Phospho-D-erythronate + 2 H+ + NADH  (cytosol)
   Genes: 765065.3.1912.peg

2. Erythronate 4-phosphate (4per) dehydrogenase (PERD), EC 1.1.1.290
   4-Phospho-D-erythronate + NAD+ <-> H+ + NADH + 2-Oxo-3-hydroxy-4-phosphobutanoate  (cytosol)
   Genes: 765065.3.1452_4.peg or 765065.3.675_4.peg

3. O-Phospho-4-hydroxy-L-threonine:2-oxoglutarate aminotransferase (OHPBAT), EC 2.6.1.52
   L-glutamate + 2-Oxo-3-hydroxy-4-phosphobutanoate <-> 2-Oxoglutarate + O-Phospho-4-hydroxy-L-threonine  (cytosol)
   Genes: 765065.3.76.peg

4. 4-Hydroxy-L-threonine synthase (4HTHRS), EC 4.2.3.1
   H2O + O-Phospho-4-hydroxy-L-threonine -> 4-Hydroxy-L-threonine + phosphate  (cytosol)
   Genes: WP_002518907.1 or HMPREF9563_RS04395

5. Pyridoxine biosynthesis glutamine amidotransferase (PLPS), EC 2.4.2.-
   Glyceraldehyde 3-phosphate + L-glutamine + D-ribulose 5-phosphate(2-) -> L-glutamate + 3 H2O + H+ + phosphate + Pyridoxal 5-phosphate  (cytosol)
   Genes: HMPREF9563_RS02960 or HMPREF9563_RS02955

6. Pyridoxamine Kinase (PYDAMK), EC 2.7.1.35
   ATP + Pyridoxamine -> ADP + H+ + Pyridoxamine 5-phosphate  (cytosol)
   Genes: HMPREF9563_RS04390 or WP_002516845.1

7. Pyridoxamine 5-Phosphate Oxidase (PYAM5POr), EC 1.4.3.5
   H2O + O2 + Pyridoxamine 5-phosphate -> Hydrogen peroxide + Ammonium + Pyridoxal 5-phosphate  (cytosol)
   Genes: WP_002514275.1

8. Pyridoxal Kinase (PYDXK), EC 2.7.1.35
   ATP + Pyridoxal -> ADP + H+ + Pyridoxal 5-phosphate  (cytosol)
   Genes: 765065.3.1501_11.peg

9. Pyridoxine Kinase (PYDXNK), EC 2.7.1.35
   ATP + Pyridoxine -> ADP + H+ + Pyridoxine 5-phosphate  (cytosol)
   Genes: WP_002516845.1 or HMPREF9563_RS04390

10. pyridoxine 5-phosphate oxidase (anaerboic (PDX5PO2), EC 1.4.3.5
   NAD+ + Pyridoxine 5-phosphate -> H+ + NADH + Pyridoxal 5-phosphate  (cytosol)

Genes: WP_002518907.1, HMPREF9563_RS04395, 765065.3.1912.peg, 765065.3.76.peg, 765065.3.1452_4.peg, 765065.3.675_4.peg, HMPREF9563_RS02960, HMPREF9563_RS02955, WP_002514275.1, HMPREF9563_RS04390, WP_002516845.1, 765065.3.1501_11.peg